Pyruvate metabolism in Klebsiella pneumoniae pneumoniae MGH78578
Subsystem of AGORA2 Klebsiella pneumoniae pneumoniae MGH78578, a genome-scale metabolic model of Klebsiella pneumoniae pneumoniae MGH78578, version 2.01. It holds 26 reactions and 38 genes.
Reactions are grouped by the subsystem they have in other AGORA2 strains.

1. aldehyde dehydrogenase (aminoacetaldehyde, nad[c]), EC 1.2.1.3
   Aminoacetaldehyde + H2O + NAD+ <=> Glycine + 2 H+ + NADH  (cytoplasm)
   Genes: 272620.3.peg.2995 or 272620.3.peg.3366 or 272620.3.peg.549

2. acetaldehyde dehydrogenase (acetylating), EC 1.2.1.10
   Acetaldehyde + CoA + NAD+ <=> Acetyl-CoA + H+ + NADH  (cytoplasm)
   Genes: 272620.3.peg.2216

3. Acetyl-CoA:carbon-dioxide ligase (ADP-forming), EC 6.4.1.2
   Acetyl-CoA + Carboxybiotin-carboxyl-carrier protein => Holocarboxylase (biotin covalent bound to Lys residue of apoC) + Malonyl-CoA  (cytoplasm)
   Genes: 272620.3.peg.202 and 272620.3.peg.2716

4. Pyruvate-flavodoxin oxidoreductase (EC 1.2.7.-), EC 1.2.7.1
   Acetyl-CoA + CO2 + Reduced ferredoxin <=> CoA + Oxidized ferredoxin + H+ + Pyruvate  (cytoplasm)
   Genes: 272620.3.peg.1448

5. D-Lactate Dehydrogenase, EC 1.1.1.28
   D-lactate + NAD+ <=> H+ + NADH + Pyruvate  (cytoplasm)
   Genes: 272620.3.peg.1451 or 272620.3.peg.2574

6. pyruvate formate lyase, EC 2.3.1.54
   CoA + Pyruvate => Acetyl-CoA + Formate  (cytoplasm)
   Genes: 272620.3.peg.2299 or (272620.3.peg.873 and 272620.3.peg.874) or (272620.3.peg.947 and 272620.3.peg.948)

7. phosphotransacetylase, EC 2.3.1.8
   Acetyl-CoA + phosphate <=> Acetyl phosphate + CoA  (cytoplasm)
   Genes: 272620.3.peg.2697

8. acetate kinase, EC 2.7.2.1
   Acetate + ATP <=> Acetyl phosphate + ADP  (cytoplasm)
   Genes: 272620.3.peg.2696

9. acylphosphatase (2), EC 3.6.1.7
   Acetyl phosphate + H2O => Acetate + H+ + phosphate  (cytoplasm)
   Genes: 272620.3.peg.1022

10. Formate-hydrogen lyase, EC 1.2.1.2, 1.12.1.2
   Formate + H+ => CO2 + Hydrogen  (cytoplasm)

11. pyruvate oxidase, EC 1.2.2.2
   H2O + Pyruvate + Ubiquinone-8 => Acetate + CO2 + Ubiquinol-8  (cytoplasm)
   Genes: 272620.3.peg.921

12. acetoin dehydrogenase, EC 1.1.1.5
   (R)-Acetoin + NAD+ => Diacetyl + H+ + NADH  (cytoplasm)
   Genes: 272620.3.peg.2076

13. 2-Oxogluterate synthase, EC 1.2.4.2, 1.8.1.4, 2.3.1.61
   CO2 + NADH + Succinyl-CoA => 2-Oxoglutarate + CoA + NAD+  (cytoplasm)
   Genes: 272620.3.peg.748 and 272620.3.peg.749

14. alcohol dehydrogenase (glycerol), EC 1.1.1.1
   D-Glyceraldehyde + H+ + NADH <=> Glycerol + NAD+  (cytoplasm)
   Genes: 272620.3.peg.1865 or 272620.3.peg.2216 or (272620.3.peg.4063 and 272620.3.peg.4064) or 272620.3.peg.4698

15. Lactaldehyde Dehydrogenase, EC 1.2.1.22
   H2O + (S)-lactaldehyde + NAD+ => 2 H+ + L-lactate + NADH  (cytoplasm)
   Genes: 272620.3.peg.1505 or 272620.3.peg.4248

16. L-Lactate dehydrogenase, irreversible
   2 Ferricytochrome c + L-lactate => 2 Ferrocytochrome C + 2 H+ + Pyruvate  (cytoplasm)
   Genes: 272620.3.peg.1646 or 272620.3.peg.2155 or 272620.3.peg.3989

17. L-Lactate dehydrogenase (ubiquinone), EC 1.1.2.3
   L-lactate + Ubiquinone-8 => Pyruvate + Ubiquinol-8  (cytoplasm)
   Genes: 272620.3.peg.1646 or 272620.3.peg.2155 or 272620.3.peg.3989

18. L-Lactate dehydrogenase (menaquinone), EC 1.1.2.3
   L-lactate + Menaquinone 8 => Menaquinol 8 + Pyruvate  (cytoplasm)
   Genes: 272620.3.peg.1646 or 272620.3.peg.2155 or 272620.3.peg.3989

19. Malic Enzyme (NADP), EC 1.1.1.40
   L-malate + NADP+ => CO2 + NADPH + Pyruvate  (cytoplasm)
   Genes: 272620.3.peg.2803

20. phosphoenolpyruvate carboxylase, reversible, EC 4.1.1.31
   H+ + Oxaloacetate + phosphate <=> CO2 + H2O + Phosphoenolpyruvate  (cytoplasm)
   Genes: 272620.3.peg.4287

21. Dihydroxyacetone phosphotransferase, EC 2.7.1.121
   glycerone + Phosphoenolpyruvate => Dihydroxyacetone phosphate + Pyruvate  (cytoplasm)
   Genes: 272620.3.peg.3537 and 272620.3.peg.3538 and 272620.3.peg.3539

22. Methylglyoxal Synthase, EC 4.2.3.3
   Dihydroxyacetone phosphate => methylglyoxal + phosphate  (cytoplasm)
   Genes: 272620.3.peg.1010

23. Lactoylglutathione Lyase, EC 4.4.1.5
   Reduced glutathione + methylglyoxal => (R)-S-lactoylglutathionate(1-)  (cytoplasm)
   Genes: 272620.3.peg.2002

24. Hydroxyacylglutathione Hydrolase, EC 3.1.2.6
   H2O + (R)-S-lactoylglutathionate(1-) => Reduced glutathione + H+ + D-lactate  (cytoplasm)
   Genes: 272620.3.peg.225

25. D-Lactate dehydrogenase irreversible, EC 1.1.2.4, 1.1.2.5
   2 Ferricytochrome c + D-lactate => 2 Ferrocytochrome C + 2 H+ + Pyruvate  (cytoplasm)
   Genes: 272620.3.peg.1451 or 272620.3.peg.2574

26. D-lactate dehydrogenase, EC 1.1.2.4
   D-lactate + Ubiquinone-8 => Pyruvate + Ubiquinol-8  (cytoplasm)
   Genes: 272620.3.peg.1451 or 272620.3.peg.2574

Genes: 272620.3.peg.2995, 272620.3.peg.3366, 272620.3.peg.549, 272620.3.peg.2216, 272620.3.peg.202, 272620.3.peg.2716, 272620.3.peg.2696, 272620.3.peg.2076, 272620.3.peg.1022, 272620.3.peg.748, 272620.3.peg.749, 272620.3.peg.1865, 272620.3.peg.4063, 272620.3.peg.4064, 272620.3.peg.4698, 272620.3.peg.3537, 272620.3.peg.3538, 272620.3.peg.3539, 272620.3.peg.1451, 272620.3.peg.2574, 272620.3.peg.225, 272620.3.peg.1505, 272620.3.peg.4248, 272620.3.peg.2002, 272620.3.peg.1646, 272620.3.peg.2155, 272620.3.peg.3989, 272620.3.peg.2803, 272620.3.peg.1010, 272620.3.peg.2299, 272620.3.peg.873, 272620.3.peg.874, 272620.3.peg.947, 272620.3.peg.948, 272620.3.peg.1448, 272620.3.peg.921, 272620.3.peg.4287, 272620.3.peg.2697